Glyoxylate and dicarboxylate metabolism in Bacillus coagulans (strain 2-6)
Subsystem of Path2Models BMID000000140915, a genome-scale metabolic model of Bacillus coagulans (strain 2-6). It holds 29 reactions and 44 genes.
The model assigns no subsystems; reactions are grouped by the KEGG pathway of their KEGG reaction, so a group may be only a fragment of its pathway. Arrows are two-way because the pipeline did not curate directions.

reaction | equation | compartment | EC | gene rule | PMID
isocitrate hydro-lyase (cis-aconitate-forming) | H2O + cis-aconitate(3-) <=> isocitrate(3-) | intracellular | 4.2.1.3 | BCO26_1352 | -
isocitrate glyoxylate-lyase (succinate-forming) | isocitrate(3-) <=> succinate(2-) + glyoxylate | intracellular | 4.1.3.1 | BCO26_2643 | -
acetyl-CoA:glyoxylate C-acetyltransferase (thioester-hydrolysing, carboxymethyl-forming) | H2O + acetyl-CoA(4-) + glyoxylate <=> H(+) + CoA + (S)-malate | intracellular | 2.3.3.9, 4.1.3.2 | BCO26_2644 or MetaCyc_GHC1_2710_MONOMER | -
(S)-malate:NAD+ oxidoreductase | H(+) + NADH(2-) + oxaloacetate <=> NAD(+) + (S)-malate | intracellular | 1.1.1.299, 1.1.1.37, 1.1.1.38 | BCO26_1962 or MetaCyc_GHC1_1985_MONOMER or MetaCyc_GHC1_3007_MONOMER | -
(S)-Malate:CoA ligase (ADP-forming) | CoA + ATP + (S)-malate <=> (S)-malyl-CoA + ADP + phosphate | intracellular | 6.2.1.9 | MetaCyc_GHC1_1138_MONOMER | -
(3S)-3-carboxy-3-hydroxypropanoyl-CoA glyoxylate-lyase (acetyl-CoA-forming) | acetyl-CoA(4-) + glyoxylate <=> (S)-malyl-CoA | intracellular | 4.1.3.24 | - | -
Formate:NAD+ oxidoreductase | formate + NAD(+) <=> NADH(2-) + CO(2) | intracellular | 1.2.1.2 | BCO26_2008 or BCO26_2247 or MetaCyc_GHC1_2031_MONOMER or MetaCyc_GHC1_2295_MONOMER | -
glycine synthase | glycine + (6S)-5,6,7,8-tetrahydrofolate + NAD(+) <=> NADH(2-) + CO(2) + NH4(+) + (6R)-5,10-methylenetetrahydrofolate | intracellular | 1.4.4.2, 1.8.1.4, 2.1.2.10 | BCO26_2196 or BCO26_1684 or MetaCyc_GHC1_986_MONOMER | -
Formate:ferricytochrome-b1 oxidoreductase | H(+) + CO(2) + ferrocytochrome b1 <=> formate + ferricytochrome b1 | intracellular | 1.2.2.1 | MetaCyc_GHC1_2031_MONOMER or MetaCyc_GHC1_2295_MONOMER | -
Formamide amidohydrolase | formamide + H2O <=> NH4(+) + formate | intracellular | 3.5.1.49 | MetaCyc_GHC1_973_MONOMER | -
10-Formyltetrahydrofolate amidohydrolase | H2O + 10-formyltetrahydrofolate(2-) <=> H(+) + formate + (6S)-5,6,7,8-tetrahydrofolate | intracellular | 3.5.1.10 | - | -
5,10-Methylenetetrahydrofolate:glycine hydroxymethyltransferase | (6R)-5,10-methylenetetrahydrofolate + H2O + glycine <=> L-serine + (6S)-5,6,7,8-tetrahydrofolate | intracellular | 2.1.2.1 | BCO26_2802 or BCO26_1684 or MetaCyc_GHC1_2877_MONOMER | -
L-Serine:glyoxylate aminotransferase | L-serine + glyoxylate <=> glycine + 3-hydroxypyruvate | intracellular | 2.6.1.45 | BCO26_2802 or MetaCyc_GHC1_2421_MONOMER | -
D-Glycerate:NADP+ 2-oxidoreductase | H(+) + 3-hydroxypyruvate + NADPH <=> D-glycerate + NADP(+) | intracellular | 1.1.1.79, 1.1.1.81, 1.1.1.92 | MetaCyc_GHC1_2422_MONOMER | -
ATP:(R)-glycerate 3-phosphotransferase | H(+) + 3-phospho-D-glycerate + ADP <=> D-glycerate + ATP | intracellular | 2.7.1.31 | BCO26_2563 or MetaCyc_GHC1_2629_MONOMER | -
glycolate:NADP+ oxidoreductase | H(+) + NADPH + glyoxylate <=> glycolate + NADP(+) | intracellular | 1.1.1.26, 1.1.1.79 | BCO26_1767 or BCO26_1768 | -
Glycolate:oxygen 2-oxidoreductase | hydrogen peroxide + glyoxylate <=> glycolate + dioxygen | intracellular | 1.1.3.-, 1.1.3.15 | BCO26_1767 or BCO26_1768 | -
Glycolate:NAD+ oxidoreductase | H(+) + NADH(2-) + glyoxylate <=> glycolate + NAD(+) | intracellular | 1.1.1.26, 1.1.1.29, 1.1.1.79 | BCO26_1767 or BCO26_1768 | -
glycolate:acceptor 2-oxidoreductase | AH2 + glyoxylate <=> glycolate + an oxidized electron acceptor | intracellular | 1.1.99.14 | BCO26_1767 or BCO26_1768 or MetaCyc_GHC1_1790_MONOMER | -
meso-tartrate:NAD+ oxidoreductase | H(+) + NADH(2-) + 2-hydroxy-3-oxosuccinate(2-) <=> (2R,3S)-tartrate + NAD(+) | intracellular | 1.1.1.93, 1.3.1.7 | BCO26_0480 or MetaCyc_GHC1_496_MONOMER | -
R06180 | H(+) + NADH(2-) + 2-hydroxy-3-oxosuccinate(2-) <=> NAD(+) + L-tartrate | intracellular | 1.1.1.93 | BCO26_0480 or MetaCyc_GHC1_496_MONOMER | -
hydrogen-peroxide:hydrogen-peroxide oxidoreductase | 2 H2O + dioxygen <=> 2 hydrogen peroxide | intracellular | 1.11.1.21, 1.11.1.6 | BCO26_2212 or BCO26_2535 or MetaCyc_GHC1_1504_MONOMER or MetaCyc_GHC1_1601_MONOMER or MetaCyc_GHC1_2260_MONOMER or MetaCyc_GHC1_2601_MONOMER | -
L-Glutamate:ammonia ligase (ADP-forming) | H(+) + L-glutamine zwitterion + ADP + phosphate <=> NH4(+) + ATP + L-glutamate | intracellular | 6.3.1.2 | BCO26_1501 or MetaCyc_GHC1_1523_MONOMER | -
L-glutamate:ferredoxin oxidoreductase (transaminating) | 2 H(+) + 2 reduced ferredoxin + 2-oxoglutarate + L-glutamine zwitterion <=> 2 oxidized ferredoxin + 2 L-glutamate | intracellular | 1.4.7.1 | MetaCyc_GHC1_2395_MONOMER | -
citrate hydro-lyase (cis-aconitate-forming) | H2O + cis-aconitate(3-) <=> citrate | intracellular | 4.2.1.3, 4.2.1.4 | BCO26_1352 or MetaCyc_GHC1_1373_MONOMER | -
acetyl-CoA:oxaloacetate C-acetyltransferase (thioester-hydrolysing) | H2O + acetyl-CoA(4-) + oxaloacetate <=> H(+) + CoA + citrate | intracellular | 2.3.3.1, 2.3.3.3, 4.1.3.7 | BCO26_0545 or BCO26_1964 or MetaCyc_GHC1_561_MONOMER or MetaCyc_GHC1_1987_MONOMER | -
Acetyl-CoA:acetyl-CoA C-acetyltransferase | CoA + acetoacetyl-CoA(4-) <=> 2 acetyl-CoA(4-) | intracellular | 2.3.1.16, 2.3.1.9 | BCO26_0198 or BCO26_2834 | -
(R)-Methylmalonyl-CoA CoA-carbonylmutase | succinyl-CoA(5-) <=> (R)-methylmalonyl-CoA(5-) | intracellular | 5.4.99.2 | BCO26_2830 | -
(3R)-3-Hydroxybutanoyl-CoA hydro-lyase | H2O + crotonoyl-CoA(4-) <=> (R)-3-hydroxybutanoyl-CoA(4-) | intracellular | 1.1.1.36, 4.2.1.55 | - | -

Genes: BCO26_1352, MetaCyc_GHC1_1373_MONOMER, BCO26_0545, BCO26_1964, MetaCyc_GHC1_561_MONOMER, MetaCyc_GHC1_1987_MONOMER, BCO26_1962, MetaCyc_GHC1_1985_MONOMER, MetaCyc_GHC1_3007_MONOMER, BCO26_0198, BCO26_2834, BCO26_1501, MetaCyc_GHC1_1523_MONOMER, BCO26_2563, MetaCyc_GHC1_2629_MONOMER, BCO26_2802, BCO26_1684, MetaCyc_GHC1_2877_MONOMER, BCO26_2830, BCO26_2644, MetaCyc_GHC1_2710_MONOMER, BCO26_2643, BCO26_1767, BCO26_1768, BCO26_2008, BCO26_2247, MetaCyc_GHC1_2031_MONOMER, MetaCyc_GHC1_2295_MONOMER, BCO26_0480, MetaCyc_GHC1_496_MONOMER, BCO26_2196, MetaCyc_GHC1_986_MONOMER, BCO26_2212, BCO26_2535, MetaCyc_GHC1_1504_MONOMER, MetaCyc_GHC1_1601_MONOMER, MetaCyc_GHC1_2260_MONOMER, MetaCyc_GHC1_2601_MONOMER, MetaCyc_GHC1_2421_MONOMER, MetaCyc_GHC1_1790_MONOMER, MetaCyc_GHC1_2395_MONOMER, MetaCyc_GHC1_2422_MONOMER, MetaCyc_GHC1_1138_MONOMER, MetaCyc_GHC1_973_MONOMER